Generated by homology with MetaCyc database (JunGeng/Microbiota-D3): UDP-N-acetyl-D-galactosamine biosynthesis II
Organism: Blautia obeum ATCC 29174
4 reactions and 6 genes.

1. glucosamine 6-phosphate isomerase;glucosamine-6-phosphate deaminase (GLUCOSAMINE-6-P-DEAMIN-RXN), EC 3.5.99.6
   alpha-D-glucosamine 6-phosphate + H2O <=> ammonium + beta-D-fructofuranose 6-phosphate  (system)
   Genes: nagB [WP_005421915.1]
   Rhea 12175; KEGG R00765

2. phosphohexose isomerase;phosphoglucose isomerase;glucose-6-phosphate isomerase;Glucose-6-phosphate isomerase;glucose 6-phosphate isomerase (PGLUCISOM-RXN), EC 5.3.1.9
   D-glucose-6-phosphate <=> beta-D-fructofuranose 6-phosphate  (system)
   Genes: NQ503_RS16345 [WP_005426165.1]
   Rhea 11819; KEGG R00771

3. glucokinase;alpha-D-glucopyranose 6-kinase;ATP:D-glucose 6-phosphotransferase;hexokinase (GLUCOKIN-RXN), EC 2.7.1.1, 2.7.1.2
   ATP + D-Glucose => ADP + D-glucose-6-phosphate + H+  (system)
   Genes: WP_005426779.1 or NQ503_RS14165 [WP_005427976.1] or NQ503_RS04020 [WP_044924716.1]
   Rhea 17825; KEGG R01786, R00299

4. UDP-N-acetylglucosamine C4-epimerase;UDP-N-acetylgalactosamine 4-epimerase;UDP-N-acetylglucosamine 4-epimerase;UDP-N-acetylglucosamine 4'-epimerase;UDP-N-acetyl-glucosamine 4-epimerase (UDP-N-ACETYLGLUCOSAMINE-4-EPIMERASE-RXN), EC 5.1.3.7
   UDP-N-acetyl-alpha-D-glucosamine <=> UDP-N-acetyl-alpha-D-galactosamine  (system)
   Genes: galE [WP_005421929.1]
   Rhea 20520; KEGG R00418

Genes: nagB, WP_005426779.1, NQ503_RS14165, NQ503_RS04020, galE, NQ503_RS16345